A KEGG organism pathway
Organism: Amycolatopsis rhizosphaerihabitans (Prokaryotes > Bacteria > Actinomycetota > Amycolatopsis)
Derived from the reference map by orthology, which does not show that the pathway is active here.
Only part of this genome's gene assignments is listed here. (part 3 of 3)

## Further reactions
2-Oxoglutarate <=> Succinyl-CoA. 2-Oxoglutarate + CoA + NAD+ <=> Succinyl-CoA + CO2 + NADH + H+ (R08549, EC 1.2.1.105). Catalysed by dihydrolipoyl dehydrogenase: lpdA.
D-Glutamate <=> D-Glutamine. D-Glutamine + H2O <=> D-Glutamate + Ammonia (R01579, EC 3.5.1.2). Catalysed by phosphoribosylformylglycinamidine synthase subunit PurQ / glutaminase: purQ.
(S)-Methylmalonate semialdehyde <=> L-3-Aminoisobutanoate. L-3-Aminoisobutanoate + 2-Oxoglutarate <=> (S)-Methylmalonate semialdehyde + L-Glutamate (R04188, EC 2.6.1.22). Catalysed by 4-aminobutyrate aminotransferase / (S)-3-amino-2-methylpropionate transaminase / 5-aminovalerate transaminase: gabT.
Mandelonitrile <=> Prunasin. Prunasin + H2O <=> Mandelonitrile + D-Glucose (R02558, EC 3.2.1.21). Catalysed by beta-glucosidase: AB5I40_26240.
Prunasin <=> Amygdalin. Prunasin + D-Glucose <=> Amygdalin + H2O (R02985, EC 3.2.1.21). Catalysed by beta-glucosidase: AB5I40_26240.
Quercetin <=> Isoquercitrin. Isoquercitrin + H2O <=> Quercetin + beta-D-Glucose (R13065, EC 3.2.1.21). Catalysed by beta-glucosidase: AB5I40_26240.
Itaconate <=> Itaconyl-CoA. ATP + Itaconate + CoA <=> ADP + Orthophosphate + Itaconyl-CoA (R02404, EC 6.2.1.5). Catalysed by succinyl-CoA synthetase alpha subunit: sucD; succinyl-CoA synthetase beta subunit: sucC.
2-Deoxy-5-keto-D-gluconic acid 6-phosphate <=> 2-Deoxy-5-keto-D-gluconic acid. 2-Deoxy-5-keto-D-gluconic acid + ATP <=> 2-Deoxy-5-keto-D-gluconic acid 6-phosphate + ADP (R05661, EC 2.7.1.92). Catalysed by 5-dehydro-2-deoxygluconokinase: iolC (AB5I40_10125).
D-Fructose 6-phosphate <=> D-Fructose 1,6-bisphosphate. Diphosphate + D-Fructose 6-phosphate <=> Orthophosphate + D-Fructose 1,6-bisphosphate (R00764, EC 2.7.1.90). Catalysed by ATP-dependent phosphofructokinase / diphosphate-dependent phosphofructokinase: AB5I40_14525.
D-Ribulose 5-phosphate <=> D-Ribulose. ATP + D-Ribulose <=> ADP + D-Ribulose 5-phosphate (R01526, EC 2.7.1.16). Catalysed by L-ribulokinase: araB (AB5I40_12475).
GDP <=> GTP. GTP + Pyruvate <=> GDP + Phosphoenolpyruvate (R00430, EC 2.7.1.40). Catalysed by pyruvate kinase: pyk.
Guanine <=> GMP. GMP + Diphosphate <=> Guanine + 5-Phospho-alpha-D-ribose 1-diphosphate (R01229, EC 2.4.2.8). Catalysed by hypoxanthine phosphoribosyltransferase: hpt (AB5I40_29875).
Xanthine <=> Xanthosine 5'-phosphate. Xanthosine 5'-phosphate + Diphosphate <=> Xanthine + 5-Phospho-alpha-D-ribose 1-diphosphate (R02142, EC 2.4.2.8). Catalysed by hypoxanthine phosphoribosyltransferase: hpt.
dGTP <=> dGMP. dGTP + H2O <=> dGMP + Diphosphate (R01855, EC 3.6.1.-). Catalysed by XTP/dITP diphosphohydrolase: rdgB (AB5I40_36515).
Tetrahydrofolate <=> 10-Formyltetrahydrofolate. 10-Formyltetrahydrofolate + H2O <=> Formate + Tetrahydrofolate (R00944, EC 3.5.1.10). Catalysed by formyltetrahydrofolate deformylase: purU (AB5I40_05330), purU (AB5I40_24185).
Tetrahydrofolate <=> 10-Formyltetrahydrofolate. L-Methionyl-tRNA + 10-Formyltetrahydrofolate <=> Tetrahydrofolate + N-Formylmethionyl-tRNA (R03940, EC 2.1.2.9). Catalysed by methionyl-tRNA formyltransferase: fmt (AB5I40_13055).
Tetrahydrofolate <=> 5,10-Methenyltetrahydrofolate. 5'-Phosphoribosylglycinamide + 5,10-Methenyltetrahydrofolate + H2O <=> 5'-Phosphoribosyl-N-formylglycinamide + Tetrahydrofolate (R04326, EC 2.1.2.2). Catalysed by phosphoribosylglycinamide formyltransferase 1: purN.
Thiosulfate <=> Sulfite. Thiosulfate + Cyanide ion <=> Sulfite + Thiocyanate (R01931, EC 2.8.1.1). Catalysed by thiosulfate/3-mercaptopyruvate sulfurtransferase: AB5I40_28625.
AMP <=> Adenosine. ATP + Adenosine <=> ADP + AMP (R00185, EC 2.7.1.20). Catalysed by adenosine kinase: AB5I40_15815.
dATP <=> dADP. dATP + Pyruvate <=> dADP + Phosphoenolpyruvate (R01138, EC 2.7.1.40). Catalysed by pyruvate kinase: pyk.
Cob(I)yrinate a,c diamide <=> Adenosyl cobyrinate a,c diamide. Cob(I)yrinate a,c diamide + ATP <=> Adenosyl cobyrinate a,c diamide + Triphosphate (R05220, EC 2.5.1.17). Catalysed by cob(I)alamin adenosyltransferase: cobO.
IMP <=> Hypoxanthine. IMP + Diphosphate <=> Hypoxanthine + 5-Phospho-alpha-D-ribose 1-diphosphate (R01132, EC 2.4.2.8). Catalysed by hypoxanthine phosphoribosyltransferase: hpt.
3-Methyl-2-oxobutanoic acid <=> L-Valine. L-Valine + H2O + NAD+ <=> 3-Methyl-2-oxobutanoic acid + Ammonia + NADH + H+ (R01434, EC 1.4.1.23). Catalysed by valine dehydrogenase (NAD+): AB5I40_39665.
3-Methyl-2-oxobutanoic acid <=> [Dihydrolipoyllysine-residue (2-methylpropanoyl)transferase] S-(2-methylpropanoyl)dihydrolipoyllysine. 3-Methyl-2-oxobutanoic acid + Enzyme N6-(lipoyl)lysine <=> [Dihydrolipoyllysine-residue (2-methylpropanoyl)transferase] S-(2-methylpropanoyl)dihydrolipoyllysine + CO2 (R01701, EC 1.2.4.4). Catalysed by 2-oxoisovalerate dehydrogenase E1 component subunit alpha: pdhA.
2-Oxobutanoate <=> 2-(alpha-Hydroxypropyl)thiamine diphosphate. 2-Oxobutanoate + Thiamin diphosphate <=> 2-(alpha-Hydroxypropyl)thiamine diphosphate + CO2 (R10996, EC 1.2.4.4). Catalysed by 2-oxoisovalerate dehydrogenase E1 component subunit alpha: pdhA.
2-(alpha-Hydroxypropyl)thiamine diphosphate <=> Enzyme N6-(S-propyldihydrolipoyl)lysine. 2-(alpha-Hydroxypropyl)thiamine diphosphate + Enzyme N6-(lipoyl)lysine <=> Enzyme N6-(S-propyldihydrolipoyl)lysine + Thiamin diphosphate (R10997, EC 1.2.4.4). Catalysed by 2-oxoisovalerate dehydrogenase E1 component subunit alpha: pdhA.
(S)-3-Methyl-2-oxopentanoic acid <=> [Dihydrolipoyllysine-residue (2-methylpropanoyl)transferase] S-(2-methylbutanoyl)dihydrolipoyllysine. (S)-3-Methyl-2-oxopentanoic acid + Enzyme N6-(lipoyl)lysine <=> [Dihydrolipoyllysine-residue (2-methylpropanoyl)transferase] S-(2-methylbutanoyl)dihydrolipoyllysine + CO2 (R04225, EC 1.2.4.4). Catalysed by 2-oxoisovalerate dehydrogenase E1 component subunit alpha: pdhA.
beta-D-Glucose <=> beta-D-Glucose 6-phosphate. Polyphosphate + beta-D-Glucose <=> Polyphosphate + beta-D-Glucose 6-phosphate (R02187, EC 2.7.1.63). Catalysed by polyphosphate glucokinase: ppgK.
dCTP <=> dUTP. dCTP + H2O <=> dUTP + Ammonia (R02325, EC 3.5.4.13). Catalysed by dCTP deaminase: dcd (AB5I40_27640).
L-Serine <=> 5,10-Methylenetetrahydromethanopterin. L-Serine + 5,6,7,8-Tetrahydromethanopterin <=> 5,10-Methylenetetrahydromethanopterin + Glycine + H2O (R09099, EC 2.1.2.1). Catalysed by glycine hydroxymethyltransferase: glyA.
Uroporphyrinogen I <=> Coproporphyrinogen I. Uroporphyrinogen I <=> Coproporphyrinogen I + 4 CO2 (R04972, EC 4.1.1.37). Catalysed by uroporphyrinogen decarboxylase: hemE.
Hydroxyproline <=> L-1-Pyrroline-3-hydroxy-5-carboxylate. Hydroxyproline + NAD+ <=> L-1-Pyrroline-3-hydroxy-5-carboxylate + NADH + H+ (R03291, EC 1.5.1.2). Catalysed by pyrroline-5-carboxylate reductase: proC.
Hydroxyproline <=> L-1-Pyrroline-3-hydroxy-5-carboxylate. Hydroxyproline + NADP+ <=> L-1-Pyrroline-3-hydroxy-5-carboxylate + NADPH + H+ (R03293, EC 1.5.1.2). Catalysed by pyrroline-5-carboxylate reductase: proC.
UMP <=> Uracil. UMP + Diphosphate <=> Uracil + 5-Phospho-alpha-D-ribose 1-diphosphate (R00966, EC 2.4.2.9). Catalysed by uracil phosphoribosyltransferase: upp (AB5I40_22110); pyrimidine operon attenuation protein / uracil phosphoribosyltransferase: pyrR (AB5I40_13165).
myo-Inositol <=> 2,4,6/3,5-Pentahydroxycyclohexanone. myo-Inositol + NAD+ <=> 2,4,6/3,5-Pentahydroxycyclohexanone + NADH + H+ (R01183, EC 1.1.1.18). Catalysed by myo-inositol 2-dehydrogenase / D-chiro-inositol 1-dehydrogenase: AB5I40_17140.
Menaquinone <=> Menaquinol. Menaquinone + H+ + NADH <=> Menaquinol + NAD+ (R02964, EC 1.6.5.2). Catalysed by NAD(P)H dehydrogenase (quinone): wrbA (AB5I40_42815).
meso-2,6-Diaminoheptanedioate <=> UDP-N-acetylmuramoyl-L-alanyl-gamma-D-glutamyl-meso-2,6-diaminopimelate. ATP + UDP-N-acetylmuramoyl-L-alanyl-D-glutamate + meso-2,6-Diaminoheptanedioate <=> ADP + Orthophosphate + UDP-N-acetylmuramoyl-L-alanyl-gamma-D-glutamyl-meso-2,6-diaminopimelate (R02788, EC 6.3.2.13). Catalysed by UDP-N-acetylmuramoyl-L-alanyl-D-glutamate--2,6-diaminopimelate ligase: AB5I40_42995.
UDP-N-acetylmuramoyl-L-alanyl-gamma-D-glutamyl-meso-2,6-diaminopimelate <=> UDP-N-acetylmuramoyl-L-alanyl-D-glutamyl-6-carboxy-L-lysyl-D-alanyl-D-alanine. ATP + UDP-N-acetylmuramoyl-L-alanyl-gamma-D-glutamyl-meso-2,6-diaminopimelate + D-Alanyl-D-alanine <=> ADP + Orthophosphate + UDP-N-acetylmuramoyl-L-alanyl-D-glutamyl-6-carboxy-L-lysyl-D-alanyl-D-alanine (R04617, EC 6.3.2.10). Catalysed by UDP-N-acetylmuramoyl-tripeptide--D-alanyl-D-alanine ligase: murF (AB5I40_43000).
Undecaprenyl-diphospho-N-acetylmuramoyl-L-alanyl-D-glutamyl-meso-2,6-diaminopimeloyl-D-alanyl-D-alanine <=> Undecaprenyl-diphospho-N-acetylmuramoyl-(N-acetylglucosamine)-L-alanyl-D-glutamyl-meso-2,6-diaminopimeloyl-D-alanyl-D-alanine. Undecaprenyl-diphospho-N-acetylmuramoyl-L-alanyl-D-glutamyl-meso-2,6-diaminopimeloyl-D-alanyl-D-alanine + UDP-N-acetyl-alpha-D-glucosamine <=> Undecaprenyl-diphospho-N-acetylmuramoyl-(N-acetylglucosamine)-L-alanyl-D-glutamyl-meso-2,6-diaminopimeloyl-D-alanyl-D-alanine + UDP (R05032, EC 2.4.1.227). Catalysed by UDP-N-acetylglucosamine--N-acetylmuramyl-(pentapeptide) pyrophosphoryl-undecaprenol N-acetylglucosamine transferase: murG (AB5I40_43020).
Cellobiose <=> D-Glucose. Cellobiose + H2O <=> 2 D-Glucose (R00306, EC 3.2.1.21). Catalysed by beta-glucosidase: AB5I40_26240.
Cellodextrin <=> Cellobiose. Cellodextrin + (n-2) H2O <=> (n-2) D-Glucose + Cellobiose (R02887, EC 3.2.1.21). Catalysed by beta-glucosidase: AB5I40_26240.
beta-D-Glucoside <=> D-Glucose. beta-D-Glucoside + H2O <=> D-Glucose + ROH (R03527, EC 3.2.1.21). Catalysed by beta-glucosidase: AB5I40_26240.
L-Arabinose <=> L-Ribulose (R01761, EC 5.3.1.4). Catalysed by L-arabinose isomerase: araA (AB5I40_12485).
Toluate <=> cis-1,2-Dihydroxy-4-methylcyclohexa-3,5-diene-1-carboxylate. Toluate + Oxygen + NADPH + H+ <=> cis-1,2-Dihydroxy-4-methylcyclohexa-3,5-diene-1-carboxylate + NADP+ (R05291, EC 1.14.12.-). Catalysed by benzoate/toluate 1,2-dioxygenase subunit alpha: benA; benzoate/toluate 1,2-dioxygenase subunit beta: benB.
Phenylacetyl-CoA <=> Phenylacetic acid. Phenylacetyl-CoA + H2O <=> Phenylacetic acid + CoA (R09840, EC 3.1.2.-). Catalysed by acyl-CoA thioesterase: paaI (AB5I40_18515).
Nicotinate D-ribonucleotide <=> Deamino-NAD+. Deamino-NAD+ + H2O <=> AMP + Nicotinate D-ribonucleotide (R03004, EC 3.6.1.22). Catalysed by NAD+ diphosphatase: nudC (AB5I40_20915).
NAD+ <=> NADP+. NADPH + NAD+ + H+ <=> NADP+ + NADH + H+ (R13176, EC 7.1.1.1). Catalysed by proton-translocating NAD(P)+ transhydrogenase subunit beta: pntB (AB5I40_43905).
dGDP <=> dGTP. dGTP + Pyruvate <=> dGDP + Phosphoenolpyruvate (R01858, EC 2.7.1.40). Catalysed by pyruvate kinase: pyk.
Links Enzyme N6-(lipoyl)lysine + 4-Methyl-2-oxopentanoate and [Dihydrolipoyllysine-residue (2-methylpropanoyl)transferase] S-(3-methylbutanoyl)dihydrolipoyllysine. 4-Methyl-2-oxopentanoate + Enzyme N6-(lipoyl)lysine <=> [Dihydrolipoyllysine-residue (2-methylpropanoyl)transferase] S-(3-methylbutanoyl)dihydrolipoyllysine + CO2 (R01702, EC 1.2.4.4). Catalysed by 2-oxoisovalerate dehydrogenase E1 component subunit alpha: pdhA.
(1R,6S)-1,6-Dihydroxycyclohexa-2,4-diene-1-carboxylate <=> Benzoate. Benzoate + NADPH + H+ + Oxygen <=> (1R,6S)-1,6-Dihydroxycyclohexa-2,4-diene-1-carboxylate + NADP+ (R05622, EC 1.14.12.10). Catalysed by benzoate/toluate 1,2-dioxygenase subunit alpha: benA; benzoate/toluate 1,2-dioxygenase subunit beta: benB.
Formyl-CoA + Oxalate <=> Oxalyl-CoA + Formate. Formyl-CoA + Oxalate <=> Formate + Oxalyl-CoA (R07290, EC 2.8.3.16). Catalysed by formyl-CoA transferase: frc (AB5I40_03080).
Indole <=> L-Tryptophan. L-Serine + Indole <=> L-Tryptophan + H2O (R00674, EC 4.2.1.20). Catalysed by tryptophan synthase alpha chain: trpA.
Pyridoxal phosphate <=> Pyridoxamine phosphate. Pyridoxamine phosphate + H2O + Oxygen <=> Pyridoxal phosphate + Ammonia + Hydrogen peroxide (R00277, EC 1.4.3.5). Catalysed by pyridoxamine 5'-phosphate oxidase: pdxH.
Biotin <=> Biotinyl-5'-AMP. ATP + Biotin <=> Diphosphate + Biotinyl-5'-AMP (R01074, EC 6.3.4.15). Catalysed by BirA family transcriptional regulator, biotin operon repressor / biotin---[acetyl-CoA-carboxylase] ligase: AB5I40_21765.
Biotinyl-5'-AMP <=> Holo-[carboxylase]. Biotinyl-5'-AMP + Apo-[carboxylase] <=> AMP + Holo-[carboxylase] (R05145, EC 6.3.4.15). Catalysed by BirA family transcriptional regulator, biotin operon repressor / biotin---[acetyl-CoA-carboxylase] ligase: AB5I40_21765.
(S)-Allantoin <=> (R)(-)-Allantoin (R03925, EC 5.1.99.3). Catalysed by allantoin racemase: AB5I40_00075.
Maltose <=> D-Glucose. Amylose + n D-Glucose <=> n Maltose (R05196, EC 2.4.1.25). Catalysed by 4-alpha-glucanotransferase: malQ.
Naringenin <=> Naringenin 7-O-beta-D-glucoside. Naringenin 7-O-beta-D-glucoside + H2O <=> Naringenin + beta-D-Glucose (R13081, EC 3.2.1.21). Catalysed by beta-glucosidase: AB5I40_26240.
(S)-4-Hydroxymandelonitrile <=> Dhurrin. Dhurrin + H2O <=> (S)-4-Hydroxymandelonitrile + beta-D-Glucose (R10035, EC 3.2.1.21). Catalysed by beta-glucosidase: AB5I40_26240.
L-Ribulose 5-phosphate <=> L-Ribulose. ATP + L-Ribulose <=> ADP + L-Ribulose 5-phosphate (R02439, EC 2.7.1.16). Catalysed by L-ribulokinase: araB.
Propanoate <=> Propanoyl-CoA. ATP + Propanoate + CoA <=> AMP + Diphosphate + Propanoyl-CoA (R00925, EC 6.2.1.17). Catalysed by propionyl-CoA synthetase: AB5I40_32470.
D-Tagatose 6-phosphate <=> D-Tagatose 1,6-bisphosphate. D-Tagatose 6-phosphate + ATP <=> D-Tagatose 1,6-bisphosphate + ADP (R03236, EC 2.7.1.11). Catalysed by ATP-dependent phosphofructokinase / diphosphate-dependent phosphofructokinase: AB5I40_14525.
Glycerone <=> Glycerone phosphate. Phosphoenolpyruvate + Glycerone <=> Pyruvate + Glycerone phosphate (R01012, EC 2.7.1.121). Catalysed by phosphoenolpyruvate---glycerone phosphotransferase subunit DhaK: dhaK (AB5I40_36320).
D-Galactose <=> D-Tagatose (R13545, EC 5.3.1.4). Catalysed by L-arabinose isomerase: araA.
Raffinose <=> Sucrose. Raffinose + H2O <=> D-Galactose + Sucrose (R01103, EC 3.2.1.22). Catalysed by alpha-galactosidase: AB5I40_08420.
Melibiose <=> D-Glucose. Melibiose + H2O <=> D-Galactose + D-Glucose (R01101, EC 3.2.1.22). Catalysed by alpha-galactosidase: AB5I40_08420.
D-Gal alpha 1->6D-Gal alpha 1->6D-Glucose <=> D-Galactose. D-Gal alpha 1->6D-Gal alpha 1->6D-Glucose + H2O <=> D-Galactose + Melibiose (R05549, EC 3.2.1.22). Catalysed by alpha-galactosidase: AB5I40_08420.
Raffinose <=> Stachyose. Stachyose + H2O <=> Raffinose + D-Galactose (R03634, EC 3.2.1.22). Catalysed by alpha-galactosidase: AB5I40_08420.
sn-Glycerol 3-phosphate <=> Glycerol. ATP + Glycerol <=> ADP + sn-Glycerol 3-phosphate (R00847, EC 2.7.1.30). Catalysed by glycerol kinase: glpK (AB5I40_21925).
N-Acetyl-D-glucosamine 6-phosphate <=> D-Glucosamine 6-phosphate. N-Acetyl-D-glucosamine 6-phosphate + H2O <=> D-Glucosamine 6-phosphate + Acetate (R02059, EC 3.5.1.25). Catalysed by N-acetylglucosamine-6-phosphate deacetylase: nagA (AB5I40_27990).
Lactosylceramide <=> Globotriaosylceramide. H2O + Globotriaosylceramide <=> D-Galactose + Lactosylceramide (R05961, EC 3.2.1.22). Catalysed by alpha-galactosidase: AB5I40_08420.
CDP-diacylglycerol <=> Phosphatidylglycerophosphate. CDP-diacylglycerol + sn-Glycerol 3-phosphate <=> CMP + Phosphatidylglycerophosphate (R01801, EC 2.7.8.5). Catalysed by CDP-diacylglycerol---glycerol-3-phosphate 3-phosphatidyltransferase: pgsA (AB5I40_42860).
CDP-diacylglycerol + Phosphatidylglycerol <=> Cardiolipin. Phosphatidylglycerol + CDP-diacylglycerol <=> Cardiolipin + CMP (R02030, EC 2.7.8.41). Catalysed by cardiolipin synthase (CMP-forming): AB5I40_02665.
Glutathione <=> Cys-Gly. Glutathione + H2O <=> Cys-Gly + L-Glutamate (R00494, EC 3.4.19.13). Catalysed by gamma-glutamyltranspeptidase / glutathione hydrolase: ggt (AB5I40_13065).
Cys-Gly <=> Glycine + L-Cysteine. Cys-Gly + H2O <=> L-Cysteine + Glycine (R00899, EC 3.4.11.2). Catalysed by aminopeptidase N: pepN (AB5I40_40445).
Glutathione <=> (5-L-Glutamyl)-L-amino acid. Glutathione + L-Amino acid <=> Cys-Gly + (5-L-Glutamyl)-L-amino acid (R01262, EC 2.3.2.2). Catalysed by gamma-glutamyltranspeptidase / glutathione hydrolase: ggt.
R-S-Glutathione <=> R-S-Cysteinylglycine. R-S-Glutathione + H2O <=> R-S-Cysteinylglycine + L-Glutamate (R03916, EC 2.3.2.2). Catalysed by gamma-glutamyltranspeptidase / glutathione hydrolase: ggt.
R-S-Cysteinylglycine <=> S-Substituted L-cysteine. R-S-Cysteinylglycine + H2O <=> S-Substituted L-cysteine + Glycine (R04951, EC 3.4.11.2). Catalysed by aminopeptidase N: pepN.
4-Hydroxy-2-oxoglutarate <=> Glyoxylate. 4-Hydroxy-2-oxoglutarate <=> Pyruvate + Glyoxylate (R00470, EC 4.1.3.42). Catalysed by 2-dehydro-3-deoxyphosphogluconate aldolase / (4S)-4-hydroxy-2-oxoglutarate aldolase: eda.
L-Asparagine <=> L-Aspartate. ATP + L-Aspartate + L-Glutamine + H2O <=> AMP + Diphosphate + L-Asparagine + L-Glutamate (R00578, EC 6.3.5.4). Catalysed by asparagine synthase (glutamine-hydrolysing): asnB (AB5I40_15810), asnB (AB5I40_17120), asnB (AB5I40_23640).
ITP <=> IMP. ITP + H2O <=> IMP + Diphosphate (R00720, EC 3.6.1.66). Catalysed by XTP/dITP diphosphohydrolase: rdgB.
ITP <=> IDP. ATP + IDP <=> ADP + ITP (R00722, EC 2.7.4.6). Catalysed by nucleoside-diphosphate kinase: ndk.
Cob(I)alamin <=> Cobamide coenzyme. ATP + Cob(I)alamin <=> Triphosphate + Cobamide coenzyme (R01492, EC 2.5.1.17). Catalysed by cob(I)alamin adenosyltransferase: cobO.
Pyridoxal <=> Pyridoxamine. Pyridoxamine + H2O + Oxygen <=> Pyridoxal + Ammonia + Hydrogen peroxide (R01710, EC 1.4.3.5). Catalysed by pyridoxamine 5'-phosphate oxidase: pdxH.
Pyridoxal <=> Pyridoxine. Pyridoxine + Oxygen <=> Pyridoxal + Hydrogen peroxide (R01711, EC 1.4.3.5). Catalysed by pyridoxamine 5'-phosphate oxidase: pdxH.
D-Glucosamine <=> D-Glucosaminide. D-Glucosamine + D-Glucosaminide <=> D-Glucosaminide + H2O (R01966, EC 3.2.1.165). Catalysed by exo-1,4-beta-D-glucosaminidase: AB5I40_11880.
Nicotinamide D-ribonucleotide <=> NAD+. NAD+ + H2O <=> AMP + Nicotinamide D-ribonucleotide (R00103, EC 3.6.1.22). Catalysed by NAD+ diphosphatase: nudC.
Nicotinamide D-ribonucleotide <=> NAD+. ATP + Nicotinamide D-ribonucleotide <=> Diphosphate + NAD+ (R00137, EC 2.7.7.18). Catalysed by nicotinate-nucleotide adenylyltransferase: nadD.
UDP-N-acetylmuramoyl-L-alanine <=> UDP-N-acetylmuramoyl-L-alanyl-D-glutamate. ATP + UDP-N-acetylmuramoyl-L-alanine + D-Glutamate <=> ADP + Orthophosphate + UDP-N-acetylmuramoyl-L-alanyl-D-glutamate (R02783, EC 6.3.2.9). Catalysed by UDP-N-acetylmuramoylalanine--D-glutamate ligase: murD (AB5I40_43010).
UDP-N-acetylmuramoyl-L-alanyl-gamma-D-glutamyl-L-lysine <=> UDPMurNAc(oyl-L-Ala-D-gamma-Glu-L-Lys-D-Ala-D-Ala). ATP + UDP-N-acetylmuramoyl-L-alanyl-gamma-D-glutamyl-L-lysine + D-Alanyl-D-alanine <=> ADP + Orthophosphate + UDPMurNAc(oyl-L-Ala-D-gamma-Glu-L-Lys-D-Ala-D-Ala) (R04573, EC 6.3.2.10). Catalysed by UDP-N-acetylmuramoyl-tripeptide--D-alanyl-D-alanine ligase: murF.
MurAc(oyl-L-Ala-D-gamma-Glu-L-Lys-D-Ala-D-Ala)-diphospho-undecaprenol <=> Undecaprenyl-diphospho-N-acetylmuramoyl-(N-acetylglucosamine)-L-alanyl-gamma-D-glutamyl-L-lysyl-D-alanyl-D-alanine. MurAc(oyl-L-Ala-D-gamma-Glu-L-Lys-D-Ala-D-Ala)-diphospho-undecaprenol + UDP-N-acetyl-alpha-D-glucosamine <=> Undecaprenyl-diphospho-N-acetylmuramoyl-(N-acetylglucosamine)-L-alanyl-gamma-D-glutamyl-L-lysyl-D-alanyl-D-alanine + UDP (R05662, EC 2.4.1.227). Catalysed by UDP-N-acetylglucosamine--N-acetylmuramyl-(pentapeptide) pyrophosphoryl-undecaprenol N-acetylglucosamine transferase: murG.
XTP <=> Xanthosine 5'-phosphate. XTP + H2O <=> Xanthosine 5'-phosphate + Diphosphate (R02720, EC 3.6.1.66). Catalysed by XTP/dITP diphosphohydrolase: rdgB.
Pantetheine <=> Pantetheine 4'-phosphate. ATP + Pantetheine <=> ADP + Pantetheine 4'-phosphate (R02971, EC 2.7.1.33). Catalysed by type I pantothenate kinase: coaA.
3-Carboxy-cis,cis-muconate <=> 3,4-Dihydroxybenzoate. 3,4-Dihydroxybenzoate + Oxygen <=> 3-Carboxy-cis,cis-muconate (R01631, EC 1.13.11.3). Catalysed by protocatechuate 3,4-dioxygenase, beta subunit: pcaH (AB5I40_17260).
Carbamate <=> Carbamoyl phosphate. ATP + Carbamate <=> ADP + Carbamoyl phosphate (R01395, EC 6.3.5.5). Catalysed by carbamoyl-phosphate synthase large subunit: carB; carbamoyl-phosphate synthase small subunit: carA.
L-Selenocysteine <=> L-Alanine + Hydrogen selenide. L-Selenocysteine + Reduced acceptor <=> Hydrogen selenide + L-Alanine + Acceptor (R03599, EC 4.4.1.16). Catalysed by cysteine desulfurase / selenocysteine lyase: AB5I40_12800.
Hydrogen selenide <=> Selenophosphoric acid. ATP + Hydrogen selenide + H2O <=> AMP + Selenophosphoric acid + Orthophosphate (R03595, EC 2.7.9.3). Catalysed by selenide, water dikinase: selD (AB5I40_44240).
Phylloquinone <=> Phylloquinol. Phylloquinone + NADH + H+ <=> Phylloquinol + NAD+ (R03816, EC 1.6.5.2). Catalysed by NAD(P)H dehydrogenase (quinone): wrbA.
Glutaminyl-tRNA <=> L-Glutamyl-tRNA(Gln). Glutaminyl-tRNA + L-Glutamate + Orthophosphate + ADP <=> L-Glutamyl-tRNA(Gln) + L-Glutamine + ATP + H2O (R03905, EC 6.3.5.7). Catalysed by aspartyl-tRNA(Asn)/glutamyl-tRNA(Gln) amidotransferase subunit B: gatB (AB5I40_18010); aspartyl-tRNA(Asn)/glutamyl-tRNA(Gln) amidotransferase subunit C: gatC (AB5I40_18020).
2-Hydroxyglutarate <=> 2-Hydroxyglutaryl-CoA. Acetyl-CoA + 2-Hydroxyglutarate <=> Acetate + 2-Hydroxyglutaryl-CoA (R04000, EC 2.8.3.12). Catalysed by glutaconate CoA-transferase, subunit B: AB5I40_17270.
alpha-D-Galactosyl-(1->4)-beta-D-galactosyl-(1->4)-beta-D-glucosyl-(1<->1)-ceramide <=> Lactosylceramide. alpha-D-Galactosyl-(1->4)-beta-D-galactosyl-(1->4)-beta-D-glucosyl-(1<->1)-ceramide + H2O <=> D-Galactose + Lactosylceramide (R03618, EC 3.2.1.22). Catalysed by alpha-galactosidase: AB5I40_08420.
Cortolone <=> Tetrahydrocortisone. Cortolone + NAD+ <=> Tetrahydrocortisone + NADH + H+ (R04831, EC 1.1.1.53). Catalysed by 3alpha(or 20beta)-hydroxysteroid dehydrogenase: AB5I40_34130.
Cortol <=> Urocortisol. Cortol + NAD+ <=> Urocortisol + NADH + H+ (R04834, EC 1.1.1.53). Catalysed by 3alpha(or 20beta)-hydroxysteroid dehydrogenase: AB5I40_34130.
Pregnanediol <=> Pregnanolone. Pregnanediol + NAD+ <=> Pregnanolone + NADH + H+ (R04847, EC 1.1.1.53). Catalysed by 3alpha(or 20beta)-hydroxysteroid dehydrogenase: AB5I40_34130.
cis-2-Chloro-4-carboxymethylenebut-2-en-1,4-olide <=> 2-Chloromaleylacetate. cis-2-Chloro-4-carboxymethylenebut-2-en-1,4-olide + H2O <=> 2-Chloromaleylacetate (R05511, EC 3.1.1.45). Catalysed by carboxymethylenebutenolidase: AB5I40_25240.
2-Fluorobenzoate <=> 2-Fluorocyclohexadiene-cis,cis-1,2-diol-1-carboxylate. 2-Fluorobenzoate + NADH + H+ + Oxygen <=> 2-Fluorocyclohexadiene-cis,cis-1,2-diol-1-carboxylate + NAD+ (R08100, EC 1.14.12.10). Catalysed by benzoate/toluate 1,2-dioxygenase subunit alpha: benA; benzoate/toluate 1,2-dioxygenase subunit beta: benB.
3-Fluorobenzoate <=> 5-Fluorocyclohexadiene-cis,cis-1,2-diol-1-carboxylate. 3-Fluorobenzoate + NADH + H+ + Oxygen <=> 5-Fluorocyclohexadiene-cis,cis-1,2-diol-1-carboxylate + NAD+ (R08109, EC 1.14.12.10). Catalysed by benzoate/toluate 1,2-dioxygenase subunit alpha: benA; benzoate/toluate 1,2-dioxygenase subunit beta: benB.
4-Fluorocatechol <=> 3-Fluoro-cis,cis-muconate. 4-Fluorocatechol + Oxygen <=> 3-Fluoro-cis,cis-muconate (R08115, EC 1.13.11.1). Catalysed by catechol 1,2-dioxygenase: catA.
4-Fluoromuconolactone <=> 2-Maleylacetate. 4-Fluoromuconolactone + H2O <=> 2-Maleylacetate + Hydrofluoric acid (R08121, EC 3.1.1.45). Catalysed by carboxymethylenebutenolidase: AB5I40_25240.
4-Fluorobenzoate <=> 4-Fluorocyclohexadiene-cis,cis-1,2-diol-1-carboxylate. 4-Fluorobenzoate + NADH + H+ + Oxygen <=> 4-Fluorocyclohexadiene-cis,cis-1,2-diol-1-carboxylate + NAD+ (R08110, EC 1.14.12.10). Catalysed by benzoate/toluate 1,2-dioxygenase subunit alpha: benA; benzoate/toluate 1,2-dioxygenase subunit beta: benB.
1D-chiro-Inositol <=> 1-Keto-D-chiro-inositol. 1D-chiro-Inositol + NAD+ <=> 1-Keto-D-chiro-inositol + NADH + H+ (R09951, EC 1.1.1.369). Catalysed by myo-inositol 2-dehydrogenase / D-chiro-inositol 1-dehydrogenase: AB5I40_17140.
Linamarin <=> Acetone cyanohydrin. Linamarin + H2O <=> Acetone cyanohydrin + beta-D-Glucose (R10040, EC 3.2.1.21). Catalysed by beta-glucosidase: AB5I40_26240.
Daidzin <=> Daidzein. Daidzin + H2O <=> Daidzein + beta-D-Glucose (R13051, EC 3.2.1.21). Catalysed by beta-glucosidase: AB5I40_26240.

## Other genes on the map
AB5I40_44410: nuclear transport factor 2 family protein [K01822; EC 5.3.3.1]
atpA (AB5I40_36070): F-type H+/Na+-transporting ATPase subunit alpha [K02111; EC 7.1.2.2, 7.2.2.1]
atpD (AB5I40_36080): F-type H+/Na+-transporting ATPase subunit beta [K02112; EC 7.1.2.2, 7.2.2.1]
ctaD (AB5I40_10525): cytochrome c oxidase subunit I [K02274; EC 7.1.1.9]
ctaD (AB5I40_36400): cytochrome c oxidase subunit I [K02274; EC 7.1.1.9]

Name of this pathway: Metabolic pathways - Amycolatopsis rhizosphaerihabitans
KEGG pathway arhi01100

## Modules complete in this genome
Histidine biosynthesis, PRPP => histidine (M00026)
De novo purine biosynthesis, PRPP + glutamine => IMP (M00048)
Adenine ribonucleotide biosynthesis, IMP => ADP,ATP (M00049)
NADH:quinone oxidoreductase, prokaryotes (M00144)
Succinate dehydrogenase, prokaryotes (M00149)
Citrate cycle, second carbon oxidation, 2-oxoglutarate => oxaloacetate (M00011)
Glyoxylate cycle (M00012)
Gluconeogenesis, oxaloacetate => fructose-6P (M00003)
Pentose phosphate pathway, oxidative phase, glucose-6P => ribulose-5P (M00006)
Entner-Doudoroff pathway, glucose-6P => glyceraldehyde-3P + pyruvate (M00008)
Lysine biosynthesis, succinyl-DAP pathway, aspartate => lysine (M00016)
Purine degradation, xanthine => urea (M00546)
Cytochrome c oxidase, prokaryotes (M00155)
UDP-Gal biosynthesis, Gal => UDP-Gal (M00554)
Isoleucine biosynthesis, threonine => 2-oxobutanoate => isoleucine (M00570)
F-type ATPase, prokaryotes and chloroplasts (M00157)
Pyruvate oxidation, pyruvate => acetyl-CoA (M00307)
Glycogen biosynthesis, glucose-1P => glycogen/starch (M00854)
Pyrimidine deoxyribonucleotide biosynthesis, UDP => dTTP (M00938)
UDP-GlcNAc biosynthesis, prokaryotes, Fru-6P => UDP-GlcNAc (M00909)
UDP-MurNAc biosynthesis, Fru-6P => UDP-MurNAc (M00995)
Ornithine-ammonia cycle (M00978)
